superpathway of (Kdo)2-lipid A biosynthesis in an organism or community that the file does not name
Subsystem of Soybean_GSMM (LucianaMartins26/DielModels), a genome-scale metabolic model of an organism or community that the file does not name. It holds 12 reactions and 16 genes.
The model file names no subsystems; reactions are grouped by the subsystem or pathway that their identifiers have in BiGG, VMH, KEGG or MetaCyc, so a group may be only a fragment of its pathway.

1. D-Arabinose-5-phosphate ketol-isomerase (DARAB5PISOM-RXN_c)
   D-arabinose 5-phosphate ⇌ D-ribulose 5-phosphate  (cytosol)
   Genes: GN7V-54772

2. 2-Dehydro-3-deoxy-D-octonate-8-phosphate (KDO-8PSYNTH-RXN_c)
   D-arabinose 5-phosphate + phosphoenolpyruvate + H2O → 3-deoxy-D-manno-octulosonate 8-phosphate + phosphate  (cytosol)
   Genes: GN7V-55684 or GN7V-58961

3. 3-Deoxy-D-manno-octulosonate-8-phosphate 8-phosphohydrolase (KDO-8PPHOSPHAT-RXN_c)
   3-deoxy-D-manno-octulosonate 8-phosphate + H2O → 3-deoxy-D-manno-octulosonate + phosphate  (cytosol)

4. CTP:3-deoxy-D-manno-octulosonate cytidylyltransferase (CPM-KDOSYNTH-RXN_c)
   CTP + 3-deoxy-D-manno-octulosonate → CMP-3-deoxy-D-manno-octulosonate + diphosphate  (cytosol)
   Genes: GN7V-66091 or GN7V-42888 or GN7V-61887

5. 3-deoxy-D-manno-octulosonic acid transferase (KDOTRANS-RXN_c)
   CMP-3-deoxy-D-manno-octulosonate + lipid IVA → CMP + α-Kdo-(2→6)-lipid IVA + H+  (cytosol)
   Genes: GN7V-65167 or GN7V-44904

6. 3-deoxy-D-manno-octulosonic acid transferase (KDOTRANS2-RXN_c)
   CMP-3-deoxy-D-manno-octulosonate + α-Kdo-(2→6)-lipid IVA → CMP + α-Kdo-(2->4)-α-Kdo-(2->6)-lipid IVA + H+  (cytosol)
   Genes: GN7V-65167 or GN7V-44904

7. (R)-3-Hydroxytetradecanoly-[acyl-carrier-protein]:UDP-N-acetyl- (UDPNACETYLGLUCOSAMACYLTRANS-RXN_c)
   an (3R)-3-hydroxymyristoyl-[acp] + UDP-N-acetyl-α-D-glucosamine → a holo-[acyl-carrier protein] + UDP-3-O-[(3R)-3-hydroxymyristoyl]-N-acetyl-α-D-glucosamine  (cytosol)
   Genes: GN7V-41470 or GN7V-51340

8. UDP-3-O-acetylglucosamine deacetylase (UDPACYLGLCNACDEACETYL-RXN_c)
   UDP-3-O-[(3R)-3-hydroxymyristoyl]-N-acetyl-α-D-glucosamine + H2O → Acetate + UDP-3-O-(3-hydroxymyristoyl)-α-D-glucosamine  (cytosol)
   Genes: GN7V-57241

9. UDP-3-O-(3-hydroxymyristoyl)glucosamine acyltransferase (UDPHYDROXYMYRGLUCOSAMNACETYLTRANS-RXN_c)
   an (3R)-3-hydroxymyristoyl-[acp] + UDP-3-O-(3-hydroxymyristoyl)-α-D-glucosamine → a holo-[acyl-carrier protein] + UDP-2,3-bis[O-(3R)-3-hydroxymyristoyl]-α-D-glucosamine + H+  (cytosol)
   Genes: GN7V-66493 or GN7V-45599

10. UDP-2,3-bis(3-hydroxytetradecanoyl)-beta-D-glucosamine:2,3-bis-(3- (LIPIDADISACCHARIDESYNTH-RXN_c)
   2,3-bis[(3R)-3-hydroxymyristoyl]-α-D-glucosaminyl 1-phosphate + UDP-2,3-bis[O-(3R)-3-hydroxymyristoyl]-α-D-glucosamine → lipid A disaccharide + H+ + UDP  (cytosol)
   Genes: GN7V-49665

11. ATP:2,3,2',3'-tetrakis(3-hydroxytetradecanoyl)-D-glucosaminyl-beta- (TETRAACYLDISACC4KIN-RXN_c)
   ATP + lipid A disaccharide → ADP + lipid IVA + H+  (cytosol)
   Genes: GN7V-65815 or GN7V-65986

12. UDP-2,3-bis(3-hydroxytetradecanoyl)glucosamine diphosphatase (LIPIDXSYNTHESIS-RXN_c)
   UDP-2,3-bis[O-(3R)-3-hydroxymyristoyl]-α-D-glucosamine + H2O → 2,3-bis[(3R)-3-hydroxymyristoyl]-α-D-glucosaminyl 1-phosphate + 2 H+ + UMP  (cytosol)

Genes: GN7V-66091, GN7V-42888, GN7V-61887, GN7V-54772, GN7V-55684, GN7V-58961, GN7V-65167, GN7V-44904, GN7V-49665, GN7V-65815, GN7V-65986, GN7V-57241, GN7V-66493, GN7V-45599, GN7V-41470, GN7V-51340